AGORA2 Escherichia coli B7A: Transport, periplasmatic (part 2 of 6)
Organism: Escherichia coli B7A
1134 reactions.

- L-alanyl-L-aspartate [periplasm] + ATP [cytosol] + H2O [cytosol] → ADP [cytosol] + L-alanyl-L-aspartate [cytosol] + H+ [cytosol] + phosphate [cytosol]. L-alanyl-L-aspartate transport via ABC system, periplasmatic, no gene assigned.
- L-alanyl-L-glutamine [extracellular space] ⇌ L-alanyl-L-glutamine [periplasm]. L-alanyl-L-glutamine diffusion extracellular to periplasm, no gene assigned.
- L-alanyl-L-glutamine [periplasm] + ATP [cytosol] + H2O [cytosol] → ADP [cytosol] + L-alanyl-L-glutamine [cytosol] + H+ [cytosol] + phosphate [cytosol]. L-alanyl-L-glutamine transport via ABC system, periplasmatic, no gene assigned.
- L-alanyl-L-glutamate [extracellular space] ⇌ L-alanyl-L-glutamate [periplasm]. L-alanyl-L-glutamate diffusion extracellular to periplasm, no gene assigned.
- L-alanyl-L-glutamate [periplasm] + ATP [cytosol] + H2O [cytosol] → ADP [cytosol] + L-alanyl-L-glutamate [cytosol] + H+ [cytosol] + phosphate [cytosol]. L-alanyl-L-glutamate transport via ABC system, periplasmatic, no gene assigned.
- L-alanylglycine [extracellular space] ⇌ L-alanylglycine [periplasm]. L-alanylglycine diffusion extracellular to periplasm, no gene assigned.
- L-alanylglycine [periplasm] + ATP [cytosol] + H2O [cytosol] → ADP [cytosol] + L-alanylglycine [cytosol] + H+ [cytosol] + phosphate [cytosol]. L-alanylglycine transport via ABC system, periplasmatic, no gene assigned.
- L-alanyl-L-histidine [extracellular space] ⇌ L-alanyl-L-histidine [periplasm]. L-alanyl-L-histidine diffusion extracellular to periplasm, no gene assigned.
- L-alanyl-L-histidine [periplasm] + ATP [cytosol] + H2O [cytosol] → ADP [cytosol] + L-alanyl-L-histidine [cytosol] + H+ [cytosol] + phosphate [cytosol]. L-alanyl-L-histidine transport via ABC system, periplasmatic, no gene assigned.
- L-alanyl-L-leucine [extracellular space] ⇌ L-alanyl-L-leucine [periplasm]. L-alanyl-L-leucine diffusion extracellular to periplasm, no gene assigned.
- L-alanyl-L-leucine [periplasm] + ATP [cytosol] + H2O [cytosol] → ADP [cytosol] + L-alanyl-L-leucine [cytosol] + H+ [cytosol] + phosphate [cytosol]. L-alanyl-L-leucine transport via ABC system, periplasmatic, no gene assigned.
- L-alanyl-L-threonine [extracellular space] ⇌ L-alanyl-L-threonine [periplasm]. L-alanyl-L-threonine diffusion extracellular to periplasm, no gene assigned.
- L-alanyl-L-threonine [periplasm] + ATP [cytosol] + H2O [cytosol] → ADP [cytosol] + L-alanyl-L-threonine [cytosol] + H+ [cytosol] + phosphate [cytosol]. L-alanyl-L-threonine transport via ABC system, periplasmatic, no gene assigned.
- D-alanine [extracellular space] ⇌ D-alanine [periplasm]. D-alanine diffusion extracellular to periplasm, no gene assigned.
- D-alanine [periplasm] + H+ [periplasm] → D-alanine [cytosol] + H+ [cytosol]. D-alanine transport in via proton symport (periplasm), no gene assigned.
- L-alanine [extracellular space] ⇌ L-alanine [periplasm]. L-alanine diffusion extracellular to periplasm, no gene assigned.
- L-alanine [periplasm] + H+ [periplasm] ⇌ L-alanine [cytosol] + H+ [cytosol]. L-Alanine Reversible Transport via Proton Symport, periplasmatic, no gene assigned.
- 4-Hydroxyalprazolam Glucuronide [extracellular space] ⇌ 4-Hydroxyalprazolam Glucuronide [periplasm]. 4-Hydroxyalprazolam Glucuronide diffusion extracellular to periplasm, no gene assigned.
- 4-Hydroxyalprazolam Glucuronide [periplasm] + H+ [periplasm] → 4-Hydroxyalprazolam Glucuronide [cytosol] + H+ [cytosol]. Glucuronate transport in via proton symport 4-Hydroxyalprazolam Glucuronide, periplasmatic, no gene assigned.
- 4-Hydroxyalprazolam [cytosol] → 4-Hydroxyalprazolam [periplasm]. beta-glucuronidase reaction product export 4-Hydroxyalprazolam, periplasmatic, no gene assigned.
- 4-Hydroxyalprazolam [extracellular space] ⇌ 4-Hydroxyalprazolam [periplasm]. 4-Hydroxyalprazolam diffusion extracellular to periplasm, no gene assigned.
- Alpha-Hydroxyalprazolam Glucuronide [extracellular space] ⇌ Alpha-Hydroxyalprazolam Glucuronide [periplasm]. Alpha-Hydroxyalprazolam Glucuronide diffusion extracellular to periplasm, no gene assigned.
- Alpha-Hydroxyalprazolam Glucuronide [periplasm] + H+ [periplasm] → Alpha-Hydroxyalprazolam Glucuronide [cytosol] + H+ [cytosol]. Glucuronate transport in via proton symport Alpha-Hydroxyalprazolam Glucuronide, periplasmatic, no gene assigned.
- Alpha-Hydroxyalprazolam [cytosol] → Alpha-Hydroxyalprazolam [periplasm]. beta-glucuronidase reaction product export Alpha-Hydroxyalprazolam, periplasmatic, no gene assigned.
- Alpha-Hydroxyalprazolam [extracellular space] ⇌ Alpha-Hydroxyalprazolam [periplasm]. Alpha-Hydroxyalprazolam diffusion extracellular to periplasm, no gene assigned.
- Desmethylalfentanil Glucuronide (AM14 Glucuronide) [extracellular space] ⇌ Desmethylalfentanil Glucuronide (AM14 Glucuronide) [periplasm]. Desmethylalfentanil Glucuronide (AM14 Glucuronide) diffusion extracellular to periplasm, no gene assigned.
- Desmethylalfentanil Glucuronide (AM14 Glucuronide) [periplasm] + H+ [periplasm] → Desmethylalfentanil Glucuronide (AM14 Glucuronide) [cytosol] + H+ [cytosol]. Glucuronate transport in via proton symport Desmethylalfentanil Glucuronide (AM14 Glucuronide), periplasmatic, no gene assigned.
- Desmethylalfentanil (AM14) [cytosol] → Desmethylalfentanil (AM14) [periplasm]. beta-glucuronidase reaction product export Desmethylalfentanil (AM14), periplasmatic, no gene assigned.
- Desmethylalfentanil (AM14) [extracellular space] ⇌ Desmethylalfentanil (AM14) [periplasm]. Desmethylalfentanil (AM14) diffusion extracellular to periplasm, no gene assigned.
- AM1c (cyclosporine) [cytosol] → AM1c (cyclosporine) [periplasm]. beta-glucuronidase reaction product export AM1c (cyclosporine), periplasmatic, no gene assigned.
- AM1c (cyclosporine) [extracellular space] ⇌ AM1c (cyclosporine) [periplasm]. AM1c (cyclosporine) diffusion extracellular to periplasm, no gene assigned.
- AM1c-glucuronide (cyclosporine) [extracellular space] ⇌ AM1c-glucuronide (cyclosporine) [periplasm]. AM1c-glucuronide (cyclosporine) diffusion extracellular to periplasm, no gene assigned.
- AM1c-glucuronide (cyclosporine) [periplasm] + H+ [periplasm] → AM1c-glucuronide (cyclosporine) [cytosol] + H+ [cytosol]. Glucuronate transport in via proton symport AM1c-glucuronide (cyclosporine), periplasmatic, no gene assigned.
- N-(4-Hydroxyphenyl)Propanamide Glucuronide (AM5 Glucuronide) [extracellular space] ⇌ N-(4-Hydroxyphenyl)Propanamide Glucuronide (AM5 Glucuronide) [periplasm]. N-(4-Hydroxyphenyl)Propanamide Glucuronide (AM5 Glucuronide) diffusion extracellular to periplasm, no gene assigned.
- N-(4-Hydroxyphenyl)Propanamide Glucuronide (AM5 Glucuronide) [periplasm] + H+ [periplasm] → N-(4-Hydroxyphenyl)Propanamide Glucuronide (AM5 Glucuronide) [cytosol] + H+ [cytosol]. Glucuronate transport in via proton symport N-(4-Hydroxyphenyl)Propanamide Glucuronide (AM5 Glucuronide), periplasmatic, no gene assigned.
- N-(4-Hydroxyphenyl)Propanamide (AM5) [cytosol] → N-(4-Hydroxyphenyl)Propanamide (AM5) [periplasm]. beta-glucuronidase reaction product export N-(4-Hydroxyphenyl)Propanamide (AM5), periplasmatic, no gene assigned.
- N-(4-Hydroxyphenyl)Propanamide (AM5) [extracellular space] ⇌ N-(4-Hydroxyphenyl)Propanamide (AM5) [periplasm]. N-(4-Hydroxyphenyl)Propanamide (AM5) diffusion extracellular to periplasm, no gene assigned.
- Desmethylnoralfentanil Glucuronide (AM6 Glucuronide) [extracellular space] ⇌ Desmethylnoralfentanil Glucuronide (AM6 Glucuronide) [periplasm]. Desmethylnoralfentanil Glucuronide (AM6 Glucuronide) diffusion extracellular to periplasm, no gene assigned.
- Desmethylnoralfentanil Glucuronide (AM6 Glucuronide) [periplasm] + H+ [periplasm] → Desmethylnoralfentanil Glucuronide (AM6 Glucuronide) [cytosol] + H+ [cytosol]. Glucuronate transport in via proton symport Desmethylnoralfentanil Glucuronide (AM6 Glucuronide), periplasmatic, no gene assigned.
- Desmethylnoralfentanil (AM6) [cytosol] → Desmethylnoralfentanil (AM6) [periplasm]. beta-glucuronidase reaction product export Desmethylnoralfentanil (AM6), periplasmatic, no gene assigned.
- Desmethylnoralfentanil (AM6) [extracellular space] ⇌ Desmethylnoralfentanil (AM6) [periplasm]. Desmethylnoralfentanil (AM6) diffusion extracellular to periplasm, no gene assigned.
- Carboxylamiodarone Glucuronide (M19) [extracellular space] ⇌ Carboxylamiodarone Glucuronide (M19) [periplasm]. Carboxylamiodarone Glucuronide (M19) diffusion extracellular to periplasm, no gene assigned.
- Carboxylamiodarone Glucuronide (M19) [periplasm] + H+ [periplasm] → Carboxylamiodarone Glucuronide (M19) [cytosol] + H+ [cytosol]. Glucuronate transport in via proton symport Carboxylamiodarone Glucuronide (M19), periplasmatic, no gene assigned.
- Carboxylamiodarone (M12) [cytosol] → Carboxylamiodarone (M12) [periplasm]. beta-glucuronidase reaction product export Carboxylamiodarone (M12), periplasmatic, no gene assigned.
- Carboxylamiodarone (M12) [extracellular space] ⇌ Carboxylamiodarone (M12) [periplasm]. Carboxylamiodarone (M12) diffusion extracellular to periplasm, no gene assigned.
- Amiodarone Glucuronide (M16) [extracellular space] ⇌ Amiodarone Glucuronide (M16) [periplasm]. Amiodarone Glucuronide (M16) diffusion extracellular to periplasm, no gene assigned.
- Amiodarone Glucuronide (M16) [periplasm] + H+ [periplasm] → Amiodarone Glucuronide (M16) [cytosol] + H+ [cytosol]. Glucuronate transport in via proton symport Amiodarone Glucuronide (M16), periplasmatic, no gene assigned.
- Amiodarone [cytosol] → Amiodarone [periplasm]. beta-glucuronidase reaction product export Amiodarone, periplasmatic, no gene assigned.
- Amiodarone [extracellular space] ⇌ Amiodarone [periplasm]. Amiodarone diffusion extracellular to periplasm, no gene assigned.
- Amantadine M6 Glucuronide [extracellular space] ⇌ Amantadine M6 Glucuronide [periplasm]. Amantadine M6 Glucuronide diffusion extracellular to periplasm, no gene assigned.
- Amantadine M6 Glucuronide [periplasm] + H+ [periplasm] → Amantadine M6 Glucuronide [cytosol] + H+ [cytosol]. Glucuronate transport in via proton symport Amantadine M6 Glucuronide, periplasmatic, no gene assigned.
- Oxidation Product Of M3 M6 [cytosol] → Oxidation Product Of M3 M6 [periplasm]. beta-glucuronidase reaction product export Oxidation Product Of M3 M6, periplasmatic, no gene assigned.
- Oxidation Product Of M3 M6 [extracellular space] ⇌ Oxidation Product Of M3 M6 [periplasm]. Oxidation Product Of M3 M6 diffusion extracellular to periplasm, no gene assigned.
- 4-Aminobenzoylglycine Glucuronide [extracellular space] ⇌ 4-Aminobenzoylglycine Glucuronide [periplasm]. 4-Aminobenzoylglycine Glucuronide diffusion extracellular to periplasm, no gene assigned.
- 4-Aminobenzoylglycine Glucuronide [periplasm] + H+ [periplasm] → 4-Aminobenzoylglycine Glucuronide [cytosol] + H+ [cytosol]. Glucuronate transport in via proton symport 4-Aminobenzoylglycine Glucuronide, periplasmatic, no gene assigned.
- 4-Aminobenzoylglycine [cytosol] → 4-Aminobenzoylglycine [periplasm]. beta-glucuronidase reaction product export 4-Aminobenzoylglycine, periplasmatic, no gene assigned.
- 4-Aminobenzoylglycine [extracellular space] ⇌ 4-Aminobenzoylglycine [periplasm]. 4-Aminobenzoylglycine diffusion extracellular to periplasm, no gene assigned.
- 7-Amino Nitrozepam [extracellular space] ⇌ 7-Amino Nitrozepam [periplasm]. 7-Amino Nitrozepam diffusion extracellular to periplasm, no gene assigned.
- L-arabinose [extracellular space] ⇌ L-arabinose [periplasm]. L-arabinose diffusion extracellular to periplasm, no gene assigned.
- L-arabinose [periplasm] + ATP [cytosol] + H2O [cytosol] → ADP [cytosol] + L-arabinose [cytosol] + H+ [cytosol] + phosphate [cytosol]. L-arabinose transport via ABC system, periplasmatic (EC 3.6.3.17), no gene assigned.
- L-arabinose [periplasm] + H+ [periplasm] ⇌ L-arabinose [cytosol] + H+ [cytosol]. L-arabinose transport via proton symport, periplasmatic, no gene assigned.
- Arbutin [extracellular space] ⇌ Arbutin [periplasm]. Arbutin diffusion extracellular to periplasm, no gene assigned.
- Arbutin [periplasm] + Phosphoenolpyruvate [cytosol] → Arbutin 6-phosphate [cytosol] + Pyruvate [cytosol]. arbutin transport via PEP:Pyr PTS, periplasmatic, no gene assigned.
- L-arginine [extracellular space] ⇌ L-arginine [periplasm]. L-arginine diffusion extracellular to periplasm, no gene assigned.
- L-arginine [periplasm] + ATP [cytosol] + H2O [cytosol] → ADP [cytosol] + L-arginine [cytosol] + H+ [cytosol] + phosphate [cytosol]. L-arginine transport via ABC system, periplasmatic (EC 3.6.3.21), no gene assigned.
- L-arginine [periplasm] + Ornithine [cytosol] ⇌ L-arginine [cytosol] + Ornithine [periplasm]. Y+Lat2 Utilized Transport, periplasmatic, no gene assigned.
- ATP [cytosol] + H2O [cytosol] + Ornithine [periplasm] → ADP [cytosol] + H+ [cytosol] + Ornithine [cytosol] + phosphate [cytosol]. ornithine transport via ABC system, periplasmatic (EC 3.6.3.21), no gene assigned.
- Ornithine [cytosol] + Putrescine [periplasm] ⇌ Ornithine [periplasm] + Putrescine [cytosol]. putrescine/ornithine antiporter, periplasmatic, no gene assigned.
- Ornithine [extracellular space] ⇌ Ornithine [periplasm]. Ornithine diffusion extracellular to periplasm, no gene assigned.
- Putrescine [cytosol] → Putrescine [periplasm]. putrescine excretion (cytosol to extracellular), periplasmatic, no gene assigned.
- ATP [cytosol] + H2O [cytosol] + Putrescine [periplasm] → ADP [cytosol] + H+ [cytosol] + phosphate [cytosol] + Putrescine [cytosol]. Putrescine-ABC transport, periplasmatic (EC 3.6.3.31), no gene assigned.
- H+ [periplasm] + Putrescine [periplasm] → H+ [cytosol] + Putrescine [cytosol]. putrescine transport in via proton symport, periplasmatic, no gene assigned.
- Putrescine [extracellular space] ⇌ Putrescine [periplasm]. Putrescine diffusion extracellular to periplasm, no gene assigned.
- L-asparagine [extracellular space] ⇌ L-asparagine [periplasm]. L-asparagine diffusion extracellular to periplasm, no gene assigned.
- L-asparagine [periplasm] + H+ [periplasm] ⇌ L-asparagine [cytosol] + H+ [cytosol]. L-asparagine reversible transport via proton symport, periplasmatic, no gene assigned.
- arsenite [extracellular space] ⇌ arsenite [periplasm]. arsenite diffusion extracellular to periplasm, no gene assigned.
- arsenite [periplasm] ⇌ arsenite [cytosol]. arsenite transport via diffusion, periplasmatic, no gene assigned.
- arsenate [extracellular space] ⇌ arsenate [periplasm]. arsenate diffusion extracellular to periplasm, no gene assigned.
- arsenate [periplasm] ⇌ arsenate [cytosol]. Arsenate transport via permease, periplasmatic, no gene assigned.
- L-aspartate [extracellular space] ⇌ L-aspartate [periplasm]. L-aspartate diffusion extracellular to periplasm, no gene assigned.
- L-aspartate [periplasm] + ATP [cytosol] + H2O [cytosol] → ADP [cytosol] + L-aspartate [cytosol] + H+ [cytosol] + phosphate [cytosol]. L-aspartate transport via ABC system, periplasmatic (EC 3.6.3.21), no gene assigned.
- L-aspartate [periplasm] + 2 H+ [periplasm] → L-aspartate [cytosol] + 2 H+ [cytosol]. Aspartate transport via proton symport (2 H) irreversible, periplasmatic, no gene assigned.
- L-aspartate [periplasm] + 3 H+ [periplasm] → L-aspartate [cytosol] + 3 H+ [cytosol]. L-asparate transport via proton symport (3 H), periplasmatic, no gene assigned.
- atorvastatin-acid [cytosol] → atorvastatin-acid [periplasm]. beta-glucuronidase reaction product export atorvastatin-acid, periplasmatic, no gene assigned.
- atorvastatin-acid [extracellular space] ⇌ atorvastatin-acid [periplasm]. atorvastatin-acid diffusion extracellular to periplasm, no gene assigned.
- atorvastatin-acyl-glucuronide / G2 [extracellular space] ⇌ atorvastatin-acyl-glucuronide / G2 [periplasm]. atorvastatin-acyl-glucuronide / G2 diffusion extracellular to periplasm, no gene assigned.
- atorvastatin-acyl-glucuronide / G2 [periplasm] + H+ [periplasm] → atorvastatin-acyl-glucuronide / G2 [cytosol] + H+ [cytosol]. Glucuronate transport in via proton symport atorvastatin-acyl-glucuronide / G2, periplasmatic, no gene assigned.
- atorvastatin-ether-glucuronide -G1 [extracellular space] ⇌ atorvastatin-ether-glucuronide -G1 [periplasm]. atorvastatin-ether-glucuronide -G1 diffusion extracellular to periplasm, no gene assigned.
- atorvastatin-ether-glucuronide -G1 [periplasm] + H+ [periplasm] → atorvastatin-ether-glucuronide -G1 [cytosol] + H+ [cytosol]. Glucuronate transport in via proton symport atorvastatin-ether-glucuronide -G1, periplasmatic, no gene assigned.
- atorvastatin-lactone-ether-glucuronide / G3 [extracellular space] ⇌ atorvastatin-lactone-ether-glucuronide / G3 [periplasm]. atorvastatin-lactone-ether-glucuronide / G3 diffusion extracellular to periplasm, no gene assigned.
- atorvastatin-lactone-ether-glucuronide / G3 [periplasm] + H+ [periplasm] → atorvastatin-lactone-ether-glucuronide / G3 [cytosol] + H+ [cytosol]. Glucuronate transport in via proton symport atorvastatin-lactone-ether-glucuronide / G3, periplasmatic, no gene assigned.
- atorvastatin-lactone [cytosol] → atorvastatin-lactone [periplasm]. beta-glucuronidase reaction product export atorvastatin-lactone, periplasmatic, no gene assigned.
- atorvastatin-lactone [extracellular space] ⇌ atorvastatin-lactone [periplasm]. atorvastatin-lactone diffusion extracellular to periplasm, no gene assigned.
- (R)-3-hydroxybutyrate [extracellular space] ⇌ (R)-3-hydroxybutyrate [periplasm]. (R)-3-hydroxybutyrate diffusion extracellular to periplasm, no gene assigned.
- (R)-3-hydroxybutyrate [periplasm] ⇌ (R)-3-hydroxybutyrate [cytosol]. Transport of (R)-3-hydroxybutanoate [extraorganism-cytosol](passive), periplasmatic, no gene assigned.
- Bis-(P-Hydroxy-Phenyl)-Pyridyl-2-Methane Glucuronide [extracellular space] ⇌ Bis-(P-Hydroxy-Phenyl)-Pyridyl-2-Methane Glucuronide [periplasm]. Bis-(P-Hydroxy-Phenyl)-Pyridyl-2-Methane Glucuronide diffusion extracellular to periplasm, no gene assigned.
- Bis-(P-Hydroxy-Phenyl)-Pyridyl-2-Methane Glucuronide [periplasm] + H+ [periplasm] → Bis-(P-Hydroxy-Phenyl)-Pyridyl-2-Methane Glucuronide [cytosol] + H+ [cytosol]. Glucuronate transport in via proton symport Bis-(P-Hydroxy-Phenyl)-Pyridyl-2-Methane Glucuronide, periplasmatic, no gene assigned.
- (Bis-(P-Hydroxyphenyl)-Pyridyl-2-Methane [cytosol] → (Bis-(P-Hydroxyphenyl)-Pyridyl-2-Methane [periplasm]. beta-glucuronidase reaction product export (Bis-(P-Hydroxyphenyl)-Pyridyl-2-Methane, periplasmatic, no gene assigned.
- (Bis-(P-Hydroxyphenyl)-Pyridyl-2-Methane [extracellular space] ⇌ (Bis-(P-Hydroxyphenyl)-Pyridyl-2-Methane [periplasm]. (Bis-(P-Hydroxyphenyl)-Pyridyl-2-Methane diffusion extracellular to periplasm, no gene assigned.
- BILR 355 [cytosol] → BILR 355 [periplasm]. beta-glucuronidase reaction product export BILR 355, periplasmatic, no gene assigned.
- BILR 355 [extracellular space] ⇌ BILR 355 [periplasm]. BILR 355 diffusion extracellular to periplasm, no gene assigned.
- BILR M10 [extracellular space] ⇌ BILR M10 [periplasm]. BILR M10 diffusion extracellular to periplasm, no gene assigned.
- BILR M10 [periplasm] + H+ [periplasm] → BILR M10 [cytosol] + H+ [cytosol]. Glucuronate transport in via proton symport BILR M10, periplasmatic, no gene assigned.
- BILR M12 [extracellular space] ⇌ BILR M12 [periplasm]. BILR M12 diffusion extracellular to periplasm, no gene assigned.
- BILR M12 [periplasm] + H+ [periplasm] → BILR M12 [cytosol] + H+ [cytosol]. Glucuronate transport in via proton symport BILR M12, periplasmatic, no gene assigned.
- BILR M14 [cytosol] → BILR M14 [periplasm]. beta-glucuronidase reaction product export BILR M14, periplasmatic, no gene assigned.
- BILR M14 [extracellular space] ⇌ BILR M14 [periplasm]. BILR M14 diffusion extracellular to periplasm, no gene assigned.
- BILR M15 [extracellular space] ⇌ BILR M15 [periplasm]. BILR M15 diffusion extracellular to periplasm, no gene assigned.
- BILR M15 [periplasm] + H+ [periplasm] → BILR M15 [cytosol] + H+ [cytosol]. Glucuronate transport in via proton symport BILR M15, periplasmatic, no gene assigned.
- BILR M16 [extracellular space] ⇌ BILR M16 [periplasm]. BILR M16 diffusion extracellular to periplasm, no gene assigned.
- BILR M16 [periplasm] + H+ [periplasm] → BILR M16 [cytosol] + H+ [cytosol]. Glucuronate transport in via proton symport BILR M16, periplasmatic, no gene assigned.
- BILR M7 [cytosol] → BILR M7 [periplasm]. beta-glucuronidase reaction product export BILR M7, periplasmatic, no gene assigned.
- BILR M7 [extracellular space] ⇌ BILR M7 [periplasm]. BILR M7 diffusion extracellular to periplasm, no gene assigned.
- Bosentan Glucuronide [extracellular space] ⇌ Bosentan Glucuronide [periplasm]. Bosentan Glucuronide diffusion extracellular to periplasm, no gene assigned.
- Bosentan Glucuronide [periplasm] + H+ [periplasm] → Bosentan Glucuronide [cytosol] + H+ [cytosol]. Glucuronate transport in via proton symport Bosentan Glucuronide, periplasmatic, no gene assigned.
- Bosentan [cytosol] → Bosentan [periplasm]. beta-glucuronidase reaction product export Bosentan, periplasmatic, no gene assigned.
- Bosentan [extracellular space] ⇌ Bosentan [periplasm]. Bosentan diffusion extracellular to periplasm, no gene assigned.
- Biotin [extracellular space] ⇌ Biotin [periplasm]. Biotin diffusion extracellular to periplasm, no gene assigned.
- Biotin [periplasm] ⇌ Biotin [cytosol]. Biotin uptake via permease (reversible), periplasmatic, no gene assigned.
- butanesulfonate [extracellular space] ⇌ butanesulfonate [periplasm]. butanesulfonate diffusion extracellular to periplasm, no gene assigned.
- ATP [cytosol] + butanesulfonate [periplasm] + H2O [cytosol] → ADP [cytosol] + butanesulfonate [cytosol] + H+ [cytosol] + phosphate [cytosol]. butanesulfonate transport via ABC system, periplasmatic, no gene assigned.
- Benzamide [periplasm] + H+ [periplasm] ⇌ Benzamide [cytosol] + H+ [cytosol]. Benzamide transport via proton symport, periplasm, no gene assigned.
- Benzoic Acid Glucuronide [extracellular space] ⇌ Benzoic Acid Glucuronide [periplasm]. Benzoic Acid Glucuronide diffusion extracellular to periplasm, no gene assigned.
- Benzoic Acid Glucuronide [periplasm] + H+ [periplasm] → Benzoic Acid Glucuronide [cytosol] + H+ [cytosol]. Glucuronate transport in via proton symport Benzoic Acid Glucuronide, periplasmatic, no gene assigned.
- benzoate [cytosol] → benzoate [periplasm]. beta-glucuronidase reaction product export Benzoate, periplasmatic, no gene assigned.
- benzoate [extracellular space] ⇌ benzoate [periplasm]. benzoate diffusion extracellular to periplasm, no gene assigned.
- chenodeoxycholate [extracellular space] ⇌ chenodeoxycholate [periplasm]. chenodeoxycholate diffusion extracellular to periplasm, no gene assigned.
- chenodeoxycholate [periplasm] + H+ [periplasm] ⇌ chenodeoxycholate [cytosol] + H+ [cytosol]. Bile acid transport, chenodeoxycholate, periplasmatic, no gene assigned.
- calcium(2+) [extracellular space] ⇌ calcium(2+) [periplasm]. calcium(2+) diffusion extracellular to periplasm (EC 3.6.3.8), no gene assigned.
- calcium(2+) [periplasm] + H+ [cytosol] → calcium(2+) [cytosol] + H+ [periplasm]. Calcium transport via proton antiport, irreversible, periplasmatic, no gene assigned.
- S-carboxy ibuprofen glucuronide [extracellular space] ⇌ S-carboxy ibuprofen glucuronide [periplasm]. S-carboxy ibuprofen glucuronide diffusion extracellular to periplasm, no gene assigned.
- S-carboxy ibuprofen glucuronide [periplasm] + H+ [periplasm] → S-carboxy ibuprofen glucuronide [cytosol] + H+ [cytosol]. Glucuronate transport in via proton symport (in),S-carboxy ibuprofen glucuronide, periplasmatic, no gene assigned.
- S-carboxy ibuprofen [cytosol] → S-carboxy ibuprofen [periplasm]. beta-glucuronidase reaction product export,S-carboxy ibuprofen, periplasmatic, no gene assigned.
- S-carboxy ibuprofen [extracellular space] ⇌ S-carboxy ibuprofen [periplasm]. S-carboxy ibuprofen diffusion extracellular to periplasm, no gene assigned.
- Cob(I)alamin [extracellular space] ⇌ Cob(I)alamin [periplasm]. Cob(I)alamin diffusion extracellular to periplasm, no gene assigned.
- ATP [cytosol] + Cob(I)alamin [periplasm] + H2O [cytosol] → ADP [cytosol] + Cob(I)alamin [cytosol] + H+ [cytosol] + phosphate [cytosol]. Cob(1)alamin transport via ABC system, periplasmatic (EC 3.6.3.33), no gene assigned.
- Cob(I)alamin [cytosol] → Cob(I)alamin [periplasm]. Cobalamin secretion, periplasmatic, no gene assigned.
- Cob(II)alamin [extracellular space] ⇌ Cob(II)alamin [periplasm]. Cob(II)alamin diffusion extracellular to periplasm, no gene assigned.
- ATP [cytosol] + Cob(II)alamin [periplasm] + H2O [cytosol] → ADP [cytosol] + Cob(II)alamin [cytosol] + H+ [cytosol] + phosphate [cytosol]. Cob(II)alamin transport via ABC system, periplasmatic, no gene assigned.
- Carbamazepine Glucuronide [extracellular space] ⇌ Carbamazepine Glucuronide [periplasm]. Carbamazepine Glucuronide diffusion extracellular to periplasm, no gene assigned.
- Carbamazepine Glucuronide [periplasm] + H+ [periplasm] → Carbamazepine Glucuronide [cytosol] + H+ [cytosol]. Glucuronate transport in via proton symport Carbamazepine Glucuronide, periplasmatic, no gene assigned.
- Carbamazepine [cytosol] → Carbamazepine [periplasm]. beta-glucuronidase reaction product export Carbamazepine, periplasmatic, no gene assigned.
- Carbamazepine [extracellular space] ⇌ Carbamazepine [periplasm]. Carbamazepine diffusion extracellular to periplasm, no gene assigned.
- ATP [cytosol] + Cadmium [cytosol] + H2O [cytosol] → ADP [cytosol] + Cadmium [periplasm] + H+ [cytosol] + phosphate [cytosol]. cadmium transport out via ABC system, periplasmatic, no gene assigned.
- Cadmium [extracellular space] ⇌ Cadmium [periplasm]. Cadmium diffusion extracellular to periplasm, no gene assigned.
- CD6168 Glucuronide [extracellular space] ⇌ CD6168 Glucuronide [periplasm]. CD6168 Glucuronide diffusion extracellular to periplasm, no gene assigned.
- CD6168 Glucuronide [periplasm] + H+ [periplasm] → CD6168 Glucuronide [cytosol] + H+ [cytosol]. Glucuronate transport in via proton symport CD6168 Glucuronide, periplasmatic, no gene assigned.
- CD6168 [cytosol] → CD6168 [periplasm]. beta-glucuronidase reaction product export CD6168, periplasmatic, no gene assigned.
- CD6168 [extracellular space] ⇌ CD6168 [periplasm]. CD6168 diffusion extracellular to periplasm, no gene assigned.
- cellobiose [extracellular space] ⇌ cellobiose [periplasm]. cellobiose diffusion extracellular to periplasm, no gene assigned.
- cellobiose [periplasm] + Phosphoenolpyruvate [cytosol] → 6-Phospho-beta-D-glucosyl-(1,4)-D-glucose [cytosol] + Pyruvate [cytosol]. cellobiose transport via PEPPyr PTS, periplasmatic, no gene assigned.
- L-cysteinylglycine [extracellular space] ⇌ L-cysteinylglycine [periplasm]. L-cysteinylglycine diffusion extracellular to periplasm, no gene assigned.
- ATP [cytosol] + L-cysteinylglycine [periplasm] + H2O [cytosol] → ADP [cytosol] + L-cysteinylglycine [cytosol] + H+ [cytosol] + phosphate [cytosol]. L-cysteinylglycine transport via ABC system, periplasmatic, no gene assigned.
- Chloramphenicol 3-Glucuronide [extracellular space] ⇌ Chloramphenicol 3-Glucuronide [periplasm]. Chloramphenicol 3-Glucuronide diffusion extracellular to periplasm, no gene assigned.
- Chloramphenicol 3-Glucuronide [periplasm] + H+ [periplasm] → Chloramphenicol 3-Glucuronide [cytosol] + H+ [cytosol]. Glucuronate transport in via proton symport Chloramphenicol 3-Glucuronide, periplasmatic, no gene assigned.
- Chloramphenicol [cytosol] → Chloramphenicol [periplasm]. beta-glucuronidase reaction product export Chloramphenicol, periplasmatic, no gene assigned.
- Chloramphenicol [extracellular space] ⇌ Chloramphenicol [periplasm]. Chloramphenicol diffusion extracellular to periplasm, no gene assigned.
- Cholate [extracellular space] ⇌ Cholate [periplasm]. Cholate diffusion extracellular to periplasm, no gene assigned.
- Cholate [periplasm] + H+ [periplasm] ⇌ Cholate [cytosol] + H+ [cytosol]. Bile acid transport, cholate, periplasmatic, no gene assigned.
- Choline [extracellular space] ⇌ Choline [periplasm]. Choline diffusion extracellular to periplasm, no gene assigned.
- Choline [periplasm] + H+ [periplasm] ⇌ Choline [cytosol] + H+ [cytosol]. choline transport via proton symport, reversible, periplasmatic, no gene assigned.
- Citrate [extracellular space] ⇌ Citrate [periplasm]. Citrate diffusion extracellular to periplasm, no gene assigned.
- Citrate [periplasm] + Succinate [cytosol] ⇌ Citrate [cytosol] + Succinate [periplasm]. Citrate transport via succinate antiport, periplasmatic, no gene assigned.
- 2 H+ [periplasm] + Succinate [periplasm] → 2 H+ [cytosol] + Succinate [cytosol]. succinate transport via proton symport (2 H), periplasmatic, no gene assigned.
- 3 H+ [periplasm] + Succinate [periplasm] → 3 H+ [cytosol] + Succinate [cytosol]. Succintate transport via proton symport (3 H), periplasmatic, no gene assigned.
- Succinate [extracellular space] ⇌ Succinate [periplasm]. Succinate diffusion extracellular to periplasm, no gene assigned.
- ATP [cytosol] + 2 Citrate [periplasm] + Fe3+ [periplasm] + H2O [cytosol] → ADP [cytosol] + 2 Citrate [cytosol] + Fe3+ [cytosol] + H+ [cytosol] + phosphate [cytosol]. iron (III) dicitrate transport via ABC system, periplasmatic, no gene assigned.
- Carboxycelecoxib Glucuronide [extracellular space] ⇌ Carboxycelecoxib Glucuronide [periplasm]. Carboxycelecoxib Glucuronide diffusion extracellular to periplasm, no gene assigned.
- Carboxycelecoxib Glucuronide [periplasm] + H+ [periplasm] → Carboxycelecoxib Glucuronide [cytosol] + H+ [cytosol]. Glucuronate transport in via proton symport Carboxycelecoxib Glucuronide, periplasmatic, no gene assigned.
- Carboxycelecoxib [cytosol] → Carboxycelecoxib [periplasm]. beta-glucuronidase reaction product export Carboxycelecoxib, periplasmatic, no gene assigned.
- Carboxycelecoxib [extracellular space] ⇌ Carboxycelecoxib [periplasm]. Carboxycelecoxib diffusion extracellular to periplasm, no gene assigned.
- Celecoxib Glucuronide [extracellular space] ⇌ Celecoxib Glucuronide [periplasm]. Celecoxib Glucuronide diffusion extracellular to periplasm, no gene assigned.
- Celecoxib Glucuronide [periplasm] + H+ [periplasm] → Celecoxib Glucuronide [cytosol] + H+ [cytosol]. Glucuronate transport in via proton symport Celecoxib Glucuronide, periplasmatic, no gene assigned.
- Celecoxib [cytosol] → Celecoxib [periplasm]. beta-glucuronidase reaction product export Celecoxib, periplasmatic, no gene assigned.
- Celecoxib [extracellular space] ⇌ Celecoxib [periplasm]. Celecoxib diffusion extracellular to periplasm, no gene assigned.
- Clopidogrel Carboxylic Acid [cytosol] → Clopidogrel Carboxylic Acid [periplasm]. beta-glucuronidase reaction product export Clopidogrel Carboxylic Acid, periplasmatic, no gene assigned.
- Clopidogrel Carboxylic Acid [extracellular space] ⇌ Clopidogrel Carboxylic Acid [periplasm]. Clopidogrel Carboxylic Acid diffusion extracellular to periplasm, no gene assigned.
- Clopidogrel Acyl-Beta-D-Glucuronide [extracellular space] ⇌ Clopidogrel Acyl-Beta-D-Glucuronide [periplasm]. Clopidogrel Acyl-Beta-D-Glucuronide diffusion extracellular to periplasm, no gene assigned.
- Clopidogrel Acyl-Beta-D-Glucuronide [periplasm] + H+ [periplasm] → Clopidogrel Acyl-Beta-D-Glucuronide [cytosol] + H+ [cytosol]. Glucuronate transport in via proton symport Clopidogrel Acyl-Beta-D-Glucuronide, periplasmatic, no gene assigned.
- Chloride [extracellular space] ⇌ Chloride [periplasm]. Chloride diffusion extracellular to periplasm, no gene assigned.
- Chloride [periplasm] ⇌ Chloride [cytosol]. Major Facilitator(MFS) TCDB:2.A.1.14.6, periplasmatic, no gene assigned.
- CO2 [extracellular space] ⇌ CO2 [periplasm]. carbon dioxide diffusion extracellular to periplasm, no gene assigned.
- CO2 [periplasm] ⇌ CO2 [cytosol]. CO2 Transporter via Diffusion, periplasmatic, no gene assigned.
- Co2+ [extracellular space] ⇌ Co2+ [periplasm]. Co2+ diffusion extracellular to periplasm, no gene assigned.
- Co2+ [cytosol] ⇌ Co2+ [periplasm]. cobalt transport in/out via permease (no H+), periplasmatic, no gene assigned.
- cerivastatin-M1 [cytosol] → cerivastatin-M1 [periplasm]. beta-glucuronidase reaction product export cerivastatin-M1, periplasmatic, no gene assigned.
- cerivastatin-M1 [extracellular space] ⇌ cerivastatin-M1 [periplasm]. cerivastatin-M1 diffusion extracellular to periplasm, no gene assigned.
- cerivastatin-M23 [cytosol] → cerivastatin-M23 [periplasm]. beta-glucuronidase reaction product export cerivastatin-M23, periplasmatic, no gene assigned.
- cerivastatin-M23 [extracellular space] ⇌ cerivastatin-M23 [periplasm]. cerivastatin-M23 diffusion extracellular to periplasm, no gene assigned.
- cytosine [extracellular space] ⇌ cytosine [periplasm]. cytosine diffusion extracellular to periplasm, no gene assigned.
- cytosine [periplasm] + H+ [periplasm] → cytosine [cytosol] + H+ [cytosol]. cytosine transport in via proton symport, periplasmatic, no gene assigned.
- crotonobetaine [extracellular space] ⇌ crotonobetaine [periplasm]. crotonobetaine diffusion extracellular to periplasm, no gene assigned.
- crotonobetaine [cytosol] → crotonobetaine [periplasm]. Crotonobetaine transport, periplasmatic, no gene assigned.
- Cu2+ [extracellular space] ⇌ Cu2+ [periplasm]. Cu2+ diffusion extracellular to periplasm, no gene assigned.
- ATP [cytosol] + Cu2+ [periplasm] + H2O [cytosol] → ADP [cytosol] + Cu2+ [cytosol] + H+ [cytosol] + phosphate [cytosol]. Copper transport via ABC system, periplasmatic, no gene assigned.